One subsystem of F. saccharivorans DSM26062 (complicatedZ/CGP), a genome-scale metabolic model of an organism or community that the file does not name: 6 reactions and 4 genes.
The model file names no subsystems; reactions are grouped by the subsystem or pathway that their identifiers have in BiGG, VMH, KEGG or MetaCyc, so a group may be only a fragment of its pathway.

- Malonyl-acyl-carrierprotein- + Malonyl-acp-methyl-ester <=> CO2 + ACP + 3-Ketoglutaryl-ACP-methyl-ester in the cytosol. 3-oxo-glutaryl-[acp] methyl ester synthase, encoded by HJPPFMEN_01025.
- NADPH + H+ + 3-Ketoglutaryl-ACP-methyl-ester <=> NADP + 3-Hydroxyglutaryl-ACP-methyl-ester in the cytosol. 3-oxo-glutaryl-[acp] methyl ester reductase (EC 1.1.1.100), encoded by HJPPFMEN_01024.
- 3-Hydroxyglutaryl-ACP-methyl-ester => H2O + Enoylglutaryl-ACP-methyl-esters in the cytosol. RXN-11477 (EC 4.2.1.59), encoded by HJPPFMEN_01027.
- NADPH + H+ + 3-Ketopimeloyl-ACP-methyl-esters <=> NADP + 3-hydroxypimeloyl-ACP-methyl-esters in the cytosol. 3-oxo-pimeloyl-[acp] methyl ester reductase (EC 1.1.1.100), encoded by HJPPFMEN_01024.
- 3-hydroxypimeloyl-ACP-methyl-esters => H2O + Enoylpimeloyl-ACP-methyl-esters in the cytosol. RXN-11481 (EC 4.2.1.59), encoded by HJPPFMEN_01027.
- NADPH + H+ + Enoylpimeloyl-ACP-methyl-esters <=> NADP + O-[S-(6-methoxycarbonylhexanoyl)pantetheine-4'-phosphoryl]-L-serine(1-) residue in the cytosol. RXN-11482 (EC 1.3.1.10), encoded by HJPPFMEN_01022.

Subsystem: biotin biosynthesis I